De Novo Triacylglycerol Biosynthesis TG(14:0/20:2(11Z,14Z)/22:6(4Z,7Z,10Z,13Z,16Z,19Z)) (SMP0072979, PW073995)

Organism: Bos taurus
Category: Metabolic

Summary
A triglyceride (TG, triacylglycerol, TAG, or triacylglyceride) is an ester derived from glycerol and three fatty acids. Triglycerides are the main constituents of body fat in humans and other animals, as well as vegetable fat. They are also present in the blood to enable the bidirectional transference of adipose fat and blood glucose from the liver, and are a major component of human skin oils (Wikipedia). De novo biosynthesis of triglycerides is also known as the phosphatidic acid pathway, and it is mainly associated with the liver and adipose tissue. All membrane-localized enzymes are coloured dark green in the image. First, dihydroxyacetone phosphate (or glycerone phosphate) from glycolysis is used by the cytosolic enzyme glycerol-3-phosphate dehydrogenase [NAD(+)] to synthesize sn-glycerol 3-phosphate. Second, the mitochondrial outer membrane enzyme glycerol-3-phosphate acyltransferase esterifies an acyl-group to the sn-1 position of sn-glycerol 3-phosphate to form 1-acyl-sn-glycerol 3-phosphate (lysophosphatidic acid or LPA). The next three steps are localized to the endoplasmic reticulum membrane. The enzyme 1-acyl-sn-glycerol-3-phosphate acyltransferase converts LPA into phosphatidic acid (1,2-diacyl-sn-glycerol 3-phosphate) by esterifying an acyl-group to the sn-2 position of the glycerol backbone. Next, magnesium-dependent phosphatidate phosphatase catalyzes the conversion of phosphatidic acid into diacylglycerol. Last, the enzyme diacylglycerol O-acyltransferase synthesizes triacylglycerol from diacylglycerol and a fatty acyl-CoA.

Proteins
Glycerol-3-phosphate dehydrogenase [NAD(+)], cytoplasmic (GPD1, Q5EA88); Dihydroxyacetone phosphate acyltransferase (GNPAT, A4IF87); Lipin 1 (LPIN1, E1BPE8); Diacylglycerol O-acyltransferase 1 (DGAT1, Q8MK44); 1-acyl-sn-glycerol-3-phosphate acyltransferase alpha (AGPAT1, Q95JH2)

Metabolites
Coenzyme A; DG(14:0/20:2(11Z,14Z)/0:0); Dihydroxyacetone phosphate; Docosahexaenoyl-CoA; Eicosadienoyl-CoA; Glycerol 3-phosphate; Hydrogen Ion; LPA(14:0/0:0); NAD; NADH; PA(14:0/20:2(11Z,14Z)); Phosphate; TG(14:0/20:2(11Z,14Z)/22:6(4Z,7Z,10Z,13Z,16Z,19Z)); Tetradecanoyl-CoA; Water

Reactions
1. NADH + Dihydroxyacetone phosphate + Hydrogen Ion => NAD + Glycerol 3-phosphate; enzyme: Glycerol-3-phosphate dehydrogenase [NAD(+)], cytoplasmic (GPD1)
2. Tetradecanoyl-CoA + Glycerol 3-phosphate => Coenzyme A + LPA(14:0/0:0); enzyme: Dihydroxyacetone phosphate acyltransferase (GNPAT)
3. Transport: LPA(14:0/0:0) [Mitochondrial Outer Membrane] => LPA(14:0/0:0) [Endoplasmic Reticulum Membrane]
4. LPA(14:0/0:0) + Eicosadienoyl-CoA => Coenzyme A + PA(14:0/20:2(11Z,14Z)); enzyme: 1-acyl-sn-glycerol-3-phosphate acyltransferase alpha (AGPAT1)
5. Water + PA(14:0/20:2(11Z,14Z)) => DG(14:0/20:2(11Z,14Z)/0:0) + Phosphate; enzyme: Lipin 1 (LPIN1)
6. Docosahexaenoyl-CoA + DG(14:0/20:2(11Z,14Z)/0:0) => Coenzyme A + TG(14:0/20:2(11Z,14Z)/22:6(4Z,7Z,10Z,13Z,16Z,19Z)); enzyme: Diacylglycerol O-acyltransferase 1 (DGAT1)

Linked pathways
Glycolysis via Dihydroxyacetone phosphate